AGORA2 Campylobacter jejuni subsp jejuni ICDCCJ07001: Tryptophan metabolism
Organism: Campylobacter jejuni subsp jejuni ICDCCJ07001
8 reactions and 11 genes.

1. anthranilate synthase (ANS), EC 4.1.3.27
   chorismate + L-glutamine => anthranilate + L-glutamate + H+ + Pyruvate  (cytosol)
   Genes: 757425.3.401_1.peg or 757425.3.402_2_5.peg

2. anthranilate phosphoribosyltransferase (ANPRT), EC 2.4.2.18
   anthranilate + 5-Phospho-alpha-D-ribose 1-diphosphate => Diphosphate + N-(5-Phospho-D-ribosyl)anthranilate  (cytosol)
   Genes: 757425.3.402_2_5.peg

3. phosphoribosylanthranilate isomerase (PRAI), EC 5.3.1.24
   N-(5-Phospho-D-ribosyl)anthranilate <=> 1-(2-Carboxyphenylamino)-1-deoxy-D-ribulose 5-phosphate  (cytosol)
   Genes: 757425.3.403_6.peg

4. indole-3-glycerol-phosphate synthase (IGPS), EC 4.1.1.48
   1-(2-Carboxyphenylamino)-1-deoxy-D-ribulose 5-phosphate + H+ => C-(3-Indolyl)-glycerol 3-phosphate + CO2 + H2O  (cytosol)
   Genes: 757425.3.543_9.peg

5. tryptophan synthase (indoleglycerol phosphate) (TRPS1), EC 4.2.1.20
   C-(3-Indolyl)-glycerol 3-phosphate + L-serine => Glyceraldehyde 3-phosphate + H2O + L-tryptophan  (cytosol)
   Genes: 757425.3.404_11.peg or 757425.3.405_10.peg or 757425.3.406_10.peg

6. (1S,2R)-1-C-(indol-3-yl)glycerol 3-phosphate (TRPS3r), EC 4.2.1.20
   C-(3-Indolyl)-glycerol 3-phosphate <=> Glyceraldehyde 3-phosphate + Indole  (cytosol)
   Genes: ICDCCJ07001_RS01660 and ICDCCJ07001_RS01655

7. tryptophan synthase (indole) (TRPS2), EC 4.2.1.122, 4.2.1.20
   Indole + L-serine => H2O + L-tryptophan  (cytosol)
   Genes: ICDCCJ07001_RS01660 and ICDCCJ07001_RS01655

8. anthranilate synthase 2 (ANS2), EC 4.1.3.27
   chorismate + Ammonium => anthranilate + H2O + H+ + Pyruvate  (cytosol)
   Genes: ICDCCJ07001_RS01645 and ICDCCJ07001_RS01640

Genes: 757425.3.402_2_5.peg, 757425.3.401_1.peg, ICDCCJ07001_RS01645, ICDCCJ07001_RS01640, 757425.3.543_9.peg, 757425.3.403_6.peg, 757425.3.404_11.peg, 757425.3.405_10.peg, 757425.3.406_10.peg, ICDCCJ07001_RS01660, ICDCCJ07001_RS01655